ModelinRefCondition_acald (SystemsBioinformatics/cbmpy): Exchange and demand reactions
Organism: an organism or community that the file does not name
61 reactions.

Boundary reactions, cytosol, both ways: DNA; Cyanophycin (multi-Larginyl-poli [L--aspartic acid]) polimer (n); Growing PHB granule; N1-(alpha-D-ribosyl)-5,6-dimethylbenzimidazole.
Boundary reactions, extracellular space, both ways: Phosphate; Fe3+; potassium; Sulfate; H2O; Cu2+; Fe2+; magnesium; Bicarbonate; O2; Sodium; Mn2+; Molybdate; Nitrate; nickel; Calcium; Co2+; H+; Zinc.
Boundary reactions, extracellular space, leaves the system: L-Alanine; L-Glutamate; L-Lysine; Glycine; Ammonium; L-Malate; Succinate; Spermidine; L-Histidine; Cyanate; H2; Pyruvate; L-Leucine; Acetate; Citrate; L-Serine; L-Glutamine; butane-2,3-diol; Putrescine; L-Arginine; D-Glucose; Fumarate; L-Proline; Ethanol; Urea; D-Fructose; CO2; Carbon monoxide; Sucrose; 2-Oxoglutarate; 2-(beta-D-Glucosyl)-sn-glycerol.
Boundary reactions, cytosol, leaves the system: Acetaldehyde; Glycogen; 5-Methylthio-5-deoxy-D-ribulose 1-phosphate; PHB granule; DNA 5-methylcytosine; Cyanophycin (multi-Larginyl-poli [L--aspartic acid]) polimer (n+2).
Boundary reactions, extracellular space, enters the system: Photon.